Terpenoid backbone biosynthesis in Methanotorris igneus (strain DSM 5666 / JCM 11834 / Kol 5)
Subsystem of Path2Models BMID000000141966, a genome-scale metabolic model of Methanotorris igneus (strain DSM 5666 / JCM 11834 / Kol 5). It holds 13 reactions and 16 genes.
The model assigns no subsystems; reactions are grouped by the KEGG pathway of their KEGG reaction, so a group may be only a fragment of its pathway. Arrows are two-way because the pipeline did not curate directions.

1. acetyl-CoA:acetoacetyl-CoA C-acetyltransferase (thioester-hydrolysing, carboxymethyl-forming) (MNXR2982_i), EC 2.3.3.10, 4.1.3.5
   H(+) + CoA + (3S)-3-hydroxy-3-methylglutaryl-CoA(5-) <-> acetoacetyl-CoA(4-) + H2O + acetyl-CoA(4-)  (intracellular)
   Genes: METIG_RS07315

2. Acetyl-CoA:acetyl-CoA C-acetyltransferase (MNXR341_i), EC 2.3.1.16, 2.3.1.9
   CoA + acetoacetyl-CoA(4-) <-> 2 acetyl-CoA(4-)  (intracellular)
   Genes: METIG_RS07300

3. ATP:(R)-mevalonate 5-phosphotransferase (MNXR3507_i), EC 2.7.1.36
   H(+) + (R)-5-phosphonatomevalonate(3-) + ADP <-> ATP + (R)-mevalonate  (intracellular)
   Genes: mvk or MetaCyc_GIW6_203_MONOMER

4. (R)-Mevalonate:NADP+ oxidoreductase (CoA acylating) (MNXR2981_i), EC 1.1.1.34
   2 H(+) + (3S)-3-hydroxy-3-methylglutaryl-CoA(5-) + 2 NADPH <-> CoA + (R)-mevalonate + 2 NADP(+)  (intracellular)
   Genes: hmgA or MetaCyc_GIW6_1525_MONOMER

5. (R)-Mevalonate:NAD+ oxidoreductase (CoA-acetylating) (MNXR14942_i), EC 1.1.1.88
   2 H(+) + 2 NADH(2-) + (3S)-3-hydroxy-3-methylglutaryl-CoA(5-) <-> CoA + (R)-mevalonate + 2 NAD(+)  (intracellular)
   Genes: hmgA

6. geranylgeranyl reductase (MNXR56321_i), EC 1.3.1.83
   H(+) + Geranylgeranyl diphosphate + 3 NADPH <-> 3 NADP(+) + Phytyl diphosphate  (intracellular)
   Genes: MetaCyc_GIW6_76_MONOMER

7. Isopentenyl-diphosphate delta3-delta2-isomerase (MNXR55657_i), EC 5.3.3.2
   Dimethylallyl diphosphate <-> Isopentenyl diphosphate  (intracellular)
   Genes: fni or MetaCyc_GIW6_1292_MONOMER

8. GPPSYN-RXN (MNXR55238_i), EC 2.5.1.1, 2.5.1.10, 2.5.1.29
   Dimethylallyl diphosphate + Isopentenyl diphosphate <-> Geranyl diphosphate + diphosphate(3-)  (intracellular)
   Genes: METIG_RS06345 or MetaCyc_GIW6_1290_MONOMER

9. Geranyl-diphosphate:isopentenyl-diphosphate geranyltrans-transferase (MNXR55607_i), EC 2.5.1.1, 2.5.1.10, 2.5.1.29
   Geranyl diphosphate + Isopentenyl diphosphate <-> diphosphate(3-) + Farnesyl diphosphate  (intracellular)
   Genes: METIG_RS06345

10. trans,trans-Farnesyl-diphosphate:isopentenyl-diphosphate farnesyltranstransferase (MNXR55435_i), EC 2.5.1.29
   Farnesyl diphosphate + Isopentenyl diphosphate <-> diphosphate(3-) + Geranylgeranyl diphosphate  (intracellular)
   Genes: METIG_RS06345

11. geranylgeranyl-diphosphate:isopentenyl-diphosphate cistransferase (adding 7 isopentenyl units) (MNXR57412_i), EC 2.5.1.89
   H(+) + Geranylgeranyl diphosphate + 7 Isopentenyl diphosphate <-> 7 diphosphate(3-) + tritrans,heptacis-undecaprenyl diphosphate  (intracellular)
   Genes: uppS

12. (2E,6E)-farnesyl-diphosphate:isopentenyl-diphosphate cistransferase (adding 8 isopentenyl units) (MNXR55990_i), EC 2.5.1.31
   Farnesyl diphosphate + 8 Isopentenyl diphosphate <-> 8 diphosphate(3-) + Undecaprenyl diphosphate  (intracellular)
   Genes: MetaCyc_GIW6_1105_MONOMER or MetaCyc_GIW6_1421_MONOMER or MetaCyc_GIW6_7_MONOMER

13. CAAX protease (MNXR61243_i), EC 3.4.22.-, 3.4.24.84
   H2O + S-Farnesyl protein <-> a peptide + Protein C-terminal S-farnesyl-L-cysteine  (intracellular)
   Genes: METIG_RS05955